102611.3 (emmamglass/PATHGENN): Exchange and demand reactions
Organism: Helicobacter pylori J166
54 reactions.

Boundary reactions, extracellular, both ways: L-Proline; Mn2+; L-Asparagine; Citrate; Mg; L-Cysteine; L-Histidine; Riboflavin; L-Threonine; PAN; Na+; Oxaloacetate; L-Leucine; Cytidine; Cl-; N2; Tetrathionate; L-Phenylalanine; K+; L-Alanine; L-Methionine; L-Tryptophan; Co2+; 2-Oxoglutarate; Nicotinamide; Ca2+; Guanosine; Nitrate; Adenosine; Phosphate; Oxalate; Fe2+; Citrulline; Folate; Pyridoxol; Thiamin; L-Tyrosine; L-Valine; BIOT; D-Fructose; H+; H2O; Nitrite; methymenaquinol 7; L-Arginine; L-Aspartate; L-Glutamine; L-Glutamate; Glycine; L-Isoleucine; L-Lysine; L-Serine; D-Glucose.

Boundary reactions, cytosol, leaves the system: Biomass.